Generated from BioCyc Pathway/Genome Database (bioasp/shogen): genome-scale metabolic model of an organism or community that the file does not name
File metabolism.sbml in the GitHub repository bioasp/shogen.

The model has 1665 reactions, 1878 metabolites and 0 genes. Metabolites by compartment: CCO-CYTOSOL 1721, CCO-PERI-BAC 148, CCO-PM-BAC-NEG 6, CCO-EXTRACELLULAR 3.
The model file names no subsystems; reactions are grouped by the subsystem or pathway that their identifiers have in BiGG, VMH, KEGG or MetaCyc, so a group may be only a fragment of its pathway.

Subsystems (reactions, genes):
- Reactions with no subsystem: 642, 0
- superpathway of chorismate metabolism: 44, 0
- superpathway of purine nucleotides de novo biosynthesis II: 27, 0
- Purine metabolism: 26, 0
- superpathway of fatty acid biosynthesis II (plant): 25, 0
- tRNA charging: 19, 0
- Pyrimidine metabolism: 16, 0
- superpathway of (Kdo)2-lipid A biosynthesis: 14, 0
- biotin biosynthesis I: 13, 0
- superpathway of phospholipid biosynthesis I (bacteria): 11, 0
- superpathway of fucose and rhamnose degradation: 11, 0
- Lipid A-core biosynthesis (E. coli K-12): 10, 0
- L-histidine biosynthesis: 10, 0
- adenosylcobalamin biosynthesis II (aerobic): 10, 0
- mixed acid fermentation: 10, 0
- peptidoglycan biosynthesis I (meso-diaminopimelate containing): 10, 0
- superpathway of branched chain amino acid biosynthesis: 10, 0
- tRNA processing: 9, 0
- L-lysine biosynthesis I: 9, 0
- superpathway of histidine, purine, and pyrimidine biosynthesis: 9, 0
- palmitoleate biosynthesis I (from (5Z)-dodec-5-enoate): 8, 0
- superpathway of hexuronide and hexuronate degradation: 8, 0
- pyrimidine deoxyribonucleotides de novo biosynthesis III: 8, 0
- L-arginine biosynthesis I (via L-ornithine): 8, 0
- fatty acid beta-oxidation I: 7, 0
- superpathway of L-arginine, putrescine, and 4-aminobutanoate degradation: 7, 0
- enterobacterial common antigen biosynthesis: 7, 0
- molybdenum cofactor biosynthesis: 7, 0
- colanic acid building blocks biosynthesis: 7, 0
- N10-formyl-tetrahydrofolate biosynthesis: 7, 0
- homolactic fermentation: 7, 0
- polymyxin resistance: 6, 0
- superpathway of N-acetylglucosamine, N-acetylmannosamine and N-acetylneuraminate degradation: 5, 0
- Porphyrin and chlorophyll metabolism: 5, 0
- superpathway of glycol metabolism and degradation: 5, 0
- cinnamate and 3-hydroxycinnamate degradation to 2-hydroxypentadienoate: 5, 0
- methylerythritol phosphate pathway I: 5, 0
- superpathway of phenylethylamine degradation: 5, 0
- L-ascorbate degradation V: 5, 0
- Glycolysis / Gluconeogenesis: 5, 0
- pyridoxal 5'-phosphate salvage I: 5, 0
- superpathway of adenosylcobalamin salvage from cobinamide I: 5, 0
- flavin biosynthesis II (archaea): 5, 0
- ppGpp biosynthesis: 5, 0
- L-arginine degradation II (AST pathway): 5, 0
- anhydromuropeptides recycling II: 5, 0
- superpathway of methylglyoxal degradation: 5, 0
- glycogen degradation I: 5, 0
- heme b biosynthesis II (anaerobic): 4, 0
- Calvin-Benson-Bassham cycle: 4, 0
- cis-vaccenate biosynthesis: 4, 0
- D-galactarate degradation I: 4, 0
- dTDP-L-rhamnose biosynthesis: 4, 0
- superpathway of fatty acid biosynthesis initiation (E. coli): 4, 0
- pyrimidine deoxyribonucleotides de novo biosynthesis II: 4, 0
- (aminomethyl)phosphonate degradation: 4, 0
- superpathway of unsaturated fatty acids biosynthesis (E. coli): 4, 0
- purine deoxyribonucleosides degradation I: 4, 0
- 3-phenylpropanoate and 3-(3-hydroxyphenyl)propanoate degradation to 2-hydroxypentadienoate: 4, 0
- coenzyme A biosynthesis I (prokaryotic): 4, 0
- purine nucleobases degradation I (anaerobic): 4, 0
- queuosine biosynthesis: 4, 0
- L-carnitine degradation I: 4, 0
- superpathway of purines degradation in plants: 4, 0
- superpathway of pyridoxal 5'-phosphate biosynthesis and salvage: 4, 0
- Glycine, serine and threonine metabolism: 4, 0
- Vitamin B6 metabolism: 4, 0
- uracil degradation III: 4, 0
- allantoin degradation IV (anaerobic): 3, 0
- L-lyxose degradation: 3, 0
- muropeptide degradation: 3, 0
- L-rhamnose degradation II: 3, 0
- pyrimidine deoxyribonucleosides degradation: 3, 0
- D-allose degradation: 3, 0
- pyridine nucleotide cycling (plants): 3, 0
- NAD de novo biosynthesis II (from tryptophan): 3, 0
- pyruvate fermentation to propanoate I: 3, 0
- Glyoxylate and dicarboxylate metabolism: 3, 0
- superpathway of acetyl-CoA biosynthesis: 3, 0
- Pyruvate metabolism: 3, 0
- formaldehyde oxidation II (glutathione-dependent): 3, 0
- oxidized GTP and dGTP detoxification: 3, 0
- Phenylalanine metabolism: 3, 0
- folate polyglutamylation: 3, 0
- L-threonine degradation I: 3, 0
- ADP-L-glycero-beta-D-manno-heptose biosynthesis: 3, 0
- ribose phosphorylation: 3, 0
- thiamine salvage II: 3, 0
- O-antigen building blocks biosynthesis (E. coli): 3, 0
- L-arabinose degradation I: 3, 0
- methylphosphonate degradation II: 3, 0
- L-methionine biosynthesis I: 3, 0
- glycogen biosynthesis I (from ADP-D-Glucose): 3, 0
- D-galactonate degradation: 3, 0
- NADH repair: 3, 0
- ketogluconate metabolism: 3, 0
- glucose degradation (oxidative): 3, 0
- D-arabinose degradation I: 3, 0
- aminopropanol phosphate biosynthesis II: 3, 0
- fructoselysine and psicoselysine degradation: 3, 0
- preQ0 biosynthesis: 3, 0
- aerobic respiration I (cytochrome c): 3, 0
- glycine biosynthesis II: 3, 0
- purine nucleotides degradation II (aerobic): 3, 0
- tetrahydromonapterin biosynthesis: 3, 0
- gluconeogenesis I: 3, 0
- Cysteine and methionine metabolism: 3, 0
- superpathway of acetate utilization and formation: 3, 0
- L-ascorbate degradation II (bacterial, aerobic): 3, 0
- nucleoside and nucleotide degradation (archaea): 3, 0
- D-galactose degradation I (Leloir pathway): 2, 0
- pyrimidine ribonucleosides salvage II: 2, 0
- superpathway of L-arginine and L-ornithine degradation: 2, 0
- L-cysteine biosynthesis IX (Trichomonas vaginalis): 2, 0
- nitrate reduction I (denitrification): 2, 0
- S-adenosyl-L-methionine cycle I: 2, 0
- ethylene biosynthesis III (microbes): 2, 0
- glycine betaine biosynthesis I (Gram-negative bacteria): 2, 0
- superpathway of pyrimidine ribonucleosides salvage: 2, 0
- superpathay of heme b biosynthesis from glutamate: 2, 0
- phenylethylamine degradation I: 2, 0
- allantoin degradation to glyoxylate II: 2, 0
- 2'-deoxy-alpha-D-ribose 1-phosphate degradation: 2, 0
- superpathway NAD/NADP-NADH/NADPH interconversion (yeast): 2, 0
- autoinducer AI-2 biosynthesis II (Vibrio): 2, 0
- nicotine biosynthesis: 2, 0
- L-alanine degradation I: 2, 0
- siroheme biosynthesis: 2, 0
- polyisoprenoid biosynthesis (E. coli): 2, 0
- thioredoxin pathway: 2, 0
- Citrate cycle (TCA cycle): 2, 0
- pyrimidine deoxyribonucleotides dephosphorylation: 2, 0
- autoinducer AI-2 biosynthesis I: 2, 0
- Starch and sucrose metabolism: 2, 0
- 3-hydroxypropanoate cycle: 2, 0
- ascorbate glutathione cycle: 2, 0
- polyphosphate metabolism: 2, 0
- L-cysteine degradation III: 2, 0
- oxalate degradation II: 2, 0
- benzoyl-CoA degradation I (aerobic): 2, 0
- L-arginine degradation VI (arginase 2 pathway): 2, 0
- superpathway of allantoin degradation in yeast: 2, 0
- thiazole biosynthesis I (facultative anaerobic bacteria): 2, 0
- glycerol-3-phosphate to cytochrome bo oxidase electron transfer: 2, 0
- adenine and adenosine salvage I: 2, 0
- cyanate degradation: 2, 0
- 4-amino-2-methyl-5-diphosphomethylpyrimidine biosynthesis: 2, 0
- ammonia assimilation cycle III: 2, 0
- superoxide radicals degradation: 2, 0
- superpathway of NAD biosynthesis in eukaryotes: 2, 0
- NADPH repair (prokaryotes): 2, 0
- L-ornithine biosynthesis II: 2, 0
- pyrimidine deoxyribonucleosides salvage: 2, 0
- L-cysteine biosynthesis I: 2, 0
- tRNA-uridine 2-thiolation (bacteria): 2, 0
- citrate degradation: 2, 0
- pyruvate to cytochrome bo oxidase electron transfer: 2, 0
- NAD phosphorylation and dephosphorylation: 2, 0
- phytate degradation I: 2, 0
- Propanoate metabolism: 2, 0
- pseudouridine degradation: 2, 0
- (Kdo)2-lipid A biosynthesis I: 2, 0
- L-alanine degradation II (to D-lactate): 2, 0
- phosphatidate metabolism, as a signaling molecule: 2, 0
- two-component alkanesulfonate monooxygenase: 2, 0
- superpathway of 4-aminobutanoate degradation: 2, 0
- fatty acid elongation -- saturated: 2, 0
- Entner-Doudoroff shunt: 2, 0
- galactitol degradation: 2, 0
- pentose phosphate pathway (oxidative branch) I: 2, 0
- nitrate reduction III (dissimilatory): 2, 0
- glutathione biosynthesis: 2, 0
- lipoprotein posttranslational modification: 2, 0
- acetoacetate degradation (to acetyl CoA): 2, 0
- L-arginine degradation V (arginine deiminase pathway): 2, 0
- toxoflavin biosynthesis: 2, 0
- Fructose and mannose metabolism: 2, 0
- ethanol degradation I: 2, 0
- curcumin degradation: 2, 0
- phosphate acquisition: 2, 0
- Transport: 2, 0
- lipoate salvage II: 2, 0
- reactive oxygen species degradation: 2, 0
- superpathway of hexitol degradation (bacteria): 2, 0
- thiazole biosynthesis II (aerobic bacteria): 2, 0
- hydrogen production V: 2, 0
- L-alanine biosynthesis I: 2, 0
- biotin-carboxyl carrier protein assembly: 2, 0
- superpathway of guanine and guanosine salvage: 2, 0
- superpathway of pyrimidine deoxyribonucleotides de novo biosynthesis (E. coli): 2, 0
- photorespiration: 2, 0
- superpathway of polyamine biosynthesis I: 2, 0
- 2-oxoglutarate decarboxylation to succinyl-CoA: 2, 0
- L-threonine biosynthesis: 2, 0
- chitobiose degradation: 2, 0
- oleate beta-oxidation (thioesterase-dependent, yeast): 2, 0
- L-ascorbate degradation III: 2, 0
- L-asparagine degradation III (mammalian): 1, 0
- NADH repair (prokaryotes): 1, 0
- NAD de novo biosynthesis IV (anaerobic): 1, 0
- Ubiquinone and other terpenoid-quinone biosynthesis: 1, 0
- mannitol degradation II: 1, 0
- dissimilatory sulfate reduction I (to hydrogen sufide)): 1, 0
- Phenylalanine, tyrosine and tryptophan biosynthesis: 1, 0
- trehalose degradation I (low osmolarity): 1, 0
- hydrogen sulfide biosynthesis I: 1, 0
- trehalose biosynthesis I: 1, 0
- superpathway of aromatic compound degradation via 3-oxoadipate: 1, 0
- methylglyoxal degradation VI: 1, 0
- superpathway of (R,R)-butanediol biosynthesis: 1, 0
- N-end rule pathway I (prokaryotic): 1, 0
- 2-methylcitrate cycle II: 1, 0
- glycerophosphodiester degradation: 1, 0
- autoinducer AI-2 degradation: 1, 0
- L-citrulline biosynthesis: 1, 0
- superpathway of L-aspartate and L-asparagine biosynthesis: 1, 0
- D-arabinose degradation II: 1, 0
- thiamine salvage I: 1, 0
- itaconate biosynthesis II: 1, 0
- methylerythritol phosphate pathway II: 1, 0
- glycogen biosynthesis III (from alpha-maltose 1-phosphate): 1, 0
- oleate beta-oxidation: 1, 0
- conversion of succinate to propanoate: 1, 0
- guanylyl molybdenum cofactor biosynthesis: 1, 0
- L-selenocysteine biosynthesis II (archaea and eukaryotes): 1, 0
- gallate degradation II: 1, 0
- adenosylcobalamin salvage from cobalamin: 1, 0
- menaquinol-4 biosynthesis II: 1, 0
- ammonia oxidation III: 1, 0
- ascorbate recycling (cytosolic): 1, 0
- D-glucarate degradation I: 1, 0
- thiamine diphosphate biosynthesis I (E. coli): 1, 0
- folate transformations II: 1, 0
- cellulose degradation II (fungi): 1, 0
- Galactose metabolism: 1, 0
- NiFe(CO)(CN)2 cofactor biosynthesis: 1, 0
- nitrite oxidation: 1, 0
- D-arabitol degradation: 1, 0
- L-idonate degradation: 1, 0
- chitin biosynthesis: 1, 0
- lactose degradation III: 1, 0
- pyruvate fermentation to acetate VIII: 1, 0
- 2-deoxy-D-glucose 6-phosphate degradation: 1, 0
- anhydromuropeptides recycling I: 1, 0
- superpathway of coenzyme A biosynthesis I (bacteria): 1, 0
- TCA cycle IV (2-oxoglutarate decarboxylase): 1, 0
- anaerobic aromatic compound degradation (Thauera aromatica): 1, 0
- Tryptophan metabolism: 1, 0
- methylgallate degradation: 1, 0
- Entner-Doudoroff pathway II (non-phosphorylative): 1, 0
- methanol oxidation to carbon dioxide: 1, 0
- ethylene biosynthesis I (plants): 1, 0
- N-acetylglucosamine degradation II: 1, 0
- 5'-deoxyadenosine degradation II: 1, 0
- superpathway of seleno-compound metabolism: 1, 0
- arsenate detoxification I (glutaredoxin): 1, 0
- Nitrogen metabolism: 1, 0
- L-homomethionine biosynthesis: 1, 0
- pyrimidine nucleobases salvage II: 1, 0
- jadomycin biosynthesis: 1, 0
- thiamine diphosphate biosynthesis II (Bacillus): 1, 0
- glucose and glucose-1-phosphate degradation: 1, 0
- NAD salvage pathway II (PNC IV cycle): 1, 0
- superpathway of L-cysteine biosynthesis (fungi): 1, 0
- D-gluconate degradation: 1, 0
- pyruvate to cytochrome bd oxidase electron transfer: 1, 0
- palmitoleate biosynthesis II (plants and bacteria): 1, 0
- pyrimidine nucleobases salvage I: 1, 0
- adenine and adenosine salvage III: 1, 0
- 1,3-propanediol biosynthesis (engineered): 1, 0
- sulfate activation for sulfonation: 1, 0
- superpathway of L-asparagine biosynthesis: 1, 0
- propanoyl CoA degradation I: 1, 0
- citrate lyase activation: 1, 0
- D-galactose detoxification: 1, 0
- reductive acetyl coenzyme A pathway I (homoacetogenic bacteria): 1, 0
- L-arginine degradation IV (arginine decarboxylase/agmatine deiminase pathway): 1, 0
- aspartate superpathway: 1, 0
- superpathway of L-serine and glycine biosynthesis I: 1, 0
- thiazole component of thiamine diphosphate biosynthesis I: 1, 0
- TCA cycle VII (acetate-producers): 1, 0
- superpathway of L-threonine metabolism: 1, 0
- gamma-glutamyl cycle: 1, 0
- L-ascorbate degradation I (bacterial, anaerobic): 1, 0
- phosphopantothenate biosynthesis II: 1, 0
- inosine 5'-phosphate degradation: 1, 0
- Thiamine metabolism: 1, 0
- trehalose degradation VI (periplasmic): 1, 0
- xanthine and xanthosine salvage: 1, 0
- acyl carrier protein metabolism: 1, 0
- syringate degradation: 1, 0
- L-threonine degradation V: 1, 0
- UREA CYCLE: 1, 0
- reductive TCA cycle I: 1, 0
- proline to cytochrome bo oxidase electron transfer: 1, 0
- glycerol degradation I: 1, 0
- glutathione-glutaredoxin redox reactions: 1, 0
- heterolactic fermentation: 1, 0
- glutathionylspermidine biosynthesis: 1, 0
- L-asparagine degradation I: 1, 0
- pyrimidine deoxyribonucleotide phosphorylation: 1, 0
- purine ribonucleosides degradation: 1, 0
- lipoate biosynthesis and incorporation II: 1, 0
- cytidylyl molybdenum cofactor biosynthesis: 1, 0
- NADH to fumarate electron transfer: 1, 0
- glycerol degradation V: 1, 0
- xyloglucan degradation II (exoglucanase): 1, 0
- S-methyl-5'-thioadenosine degradation I: 1, 0
- Glutathione metabolism: 1, 0
- L-glutamate biosynthesis III: 1, 0
- heme a biosynthesis: 1, 0
- L-methionine degradation I (to L-homocysteine): 1, 0
- NADH to dimethyl sulfoxide electron transfer: 1, 0
- 4-hydroxyphenylacetate degradation: 1, 0
- NAD/NADH phosphorylation and dephosphorylation: 1, 0
- L-threonine degradation III (to methylglyoxal): 1, 0
- superpathway of L-methionine biosynthesis (by sulfhydrylation): 1, 0
- pyrimidine ribonucleosides salvage I: 1, 0
- phospholipid remodeling (phosphatidylethanolamine, yeast): 1, 0
- sedoheptulose bisphosphate bypass: 1, 0
- adenine and adenosine salvage V: 1, 0
- lipoate salvage I: 1, 0
- NADH to trimethylamine N-oxide electron transfer: 1, 0
- fatty acid alpha-oxidation I: 1, 0
- spermidine biosynthesis I: 1, 0
- Riboflavin metabolism: 1, 0
- melibiose degradation: 1, 0
- L-leucine degradation I: 1, 0
- phytate degradation II: 1, 0
- pyruvate fermentation to butanoate: 1, 0
- ethanolamine utilization: 1, 0
- glutathione-peroxide redox reactions: 1, 0
- L-asparagine biosynthesis II: 1, 0
- flavin biosynthesis III (fungi): 1, 0
- L-homoserine biosynthesis: 1, 0
- adenosine nucleotides degradation III: 1, 0
- lipoate biosynthesis and incorporation I: 1, 0
- L-alanine biosynthesis III: 1, 0
- GABA shunt: 1, 0
- Fatty acid elongation: 1, 0
- superpathway of taurine degradation: 1, 0
- D-galactose degradation II: 1, 0
- rutin degradation: 1, 0
- spermine biosynthesis: 1, 0
- thiosulfate disproportionation IV (rhodanese): 1, 0
- L-galactonate degradation: 1, 0
- phosphopantothenate biosynthesis I: 1, 0
- cis-zeatin biosynthesis: 1, 0
- tunicamycin biosynthesis: 1, 0
- spermine and spermidine degradation I: 1, 0
- adenine salvage: 1, 0
- glycine biosynthesis IV: 1, 0
- coumarin biosynthesis (via 2-coumarate): 1, 0
- superpathway of tetrahydrofolate biosynthesis and salvage: 1, 0
- aldoxime degradation: 1, 0
- pyruvate fermentation to acetoin III: 1, 0
- purine deoxyribonucleosides salvage: 1, 0
- 2-O-alpha-mannosyl-D-glycerate degradation: 1, 0
- pentose phosphate pathway (non-oxidative branch): 1, 0
- maltose degradation: 1, 0
- L-tryptophan degradation XI (mammalian, via kynurenine): 1, 0
- acyl-CoA hydrolysis: 1, 0
- Alanine, aspartate and glutamate metabolism: 1, 0
- hydrogen sulfide biosynthesis II (mammalian): 1, 0
- hydrogen to fumarate electron transfer: 1, 0
- formaldehyde assimilation I (serine pathway): 1, 0
- pyrimidine ribonucleosides salvage III: 1, 0
- beta-alanine biosynthesis II: 1, 0
- L-lysine biosynthesis III: 1, 0
- aerobic respiration III (alternative oxidase pathway): 1, 0
- superpathway of pentose and pentitol degradation: 1, 0
- GDP-D-glycero-alpha-D-manno-heptose biosynthesis: 1, 0
- superpathway of coenzyme A biosynthesis III (mammals): 1, 0
- fluorene degradation I: 1, 0
- lipoate biosynthesis and incorporation III (Bacillus): 1, 0
- glutarate degradation: 1, 0
- L-methionine salvage from L-homocysteine: 1, 0
- pyruvate fermentation to acetate and lactate I: 1, 0
- adenine and adenosine salvage II: 1, 0
- Nicotinate and nicotinamide metabolism: 1, 0